# Biosynthesis of secondary metabolites - Pseudomonas tremae (part 1 of 2)
KEGG pathway ptre01110
Organism: Pseudomonas tremae (Prokaryotes > Bacteria > other Gammaproteobacteria > Pseudomonas)
The steps and any description are KEGG's general ones. This genome's genes are matched to them by orthology.
Only part of this genome's gene assignments is listed here.
Class: Pathway map

Heme biosynthesis, plants and bacteria, glutamate => heme (module M00121, complete in this genome):
1. L-Glutamate <=> L-Glutamyl-tRNA(Glu). tRNA(Glu) + L-Glutamate + ATP <=> L-Glutamyl-tRNA(Glu) + Diphosphate + AMP (R05578, EC 6.1.1.17). Catalysed by glutamyl-tRNA synthetase: I9H09_15785.
2. L-Glutamyl-tRNA(Glu) <=> (S)-4-Amino-5-oxopentanoate. Reaction R04109.
3. (S)-4-Amino-5-oxopentanoate <=> 5-Aminolevulinate. 5-Aminolevulinate <=> (S)-4-Amino-5-oxopentanoate (R02272, EC 5.4.3.8). Catalysed by glutamate-1-semialdehyde 2,1-aminomutase: hemL (I9H09_20615).
4. 5-Aminolevulinate <=> Porphobilinogen. 2 5-Aminolevulinate <=> Porphobilinogen + 2 H2O (R00036, EC 4.2.1.24). Catalysed by porphobilinogen synthase: hemB (I9H09_01935).
5. Porphobilinogen <=> Hydroxymethylbilane. 4 Porphobilinogen + H2O <=> Hydroxymethylbilane + 4 Ammonia (R00084, EC 2.5.1.61). Catalysed by hydroxymethylbilane synthase: hemC (I9H09_25785).
6. Hydroxymethylbilane <=> Uroporphyrinogen III. Hydroxymethylbilane <=> Uroporphyrinogen III + H2O (R03165, EC 4.2.1.75). Catalysed by uroporphyrinogen-III synthase: I9H09_25780.
7. Uroporphyrinogen III <=> Coproporphyrinogen III. Uroporphyrinogen III <=> Coproporphyrinogen III + 4 CO2 (R03197, EC 4.1.1.37). Catalysed by uroporphyrinogen decarboxylase: hemE (I9H09_22220).
8. Coproporphyrinogen III <=> Protoporphyrinogen IX. Coproporphyrinogen III + Oxygen <=> Protoporphyrinogen IX + 2 CO2 + 2 H2O (R03220, EC 1.3.3.3). Catalysed by coproporphyrinogen III oxidase: hemF (I9H09_25570). Alternatively: Coproporphyrinogen III + 2 S-Adenosyl-L-methionine <=> Protoporphyrinogen IX + 2 CO2 + 2 L-Methionine + 2 5'-Deoxyadenosine (R06895, EC 1.3.98.3). Catalysed by oxygen-independent coproporphyrinogen III oxidase: hemN (I9H09_08815).
9. Protoporphyrinogen IX => Protoporphyrin. Protoporphyrinogen IX + 3 Acceptor <=> Protoporphyrin + 3 Reduced acceptor (R12605, EC 1.3.99.-). Catalysed by protoporphyrinogen IX oxidase: hemJ (I9H09_02375).
10. Protoporphyrin <=> Heme. Protoporphyrin + Fe2+ <=> Heme + 2 H+ (R00310, EC 4.98.1.1). Catalysed by protoporphyrin/coproporphyrin ferrochelatase: hemH (I9H09_04635).

Valine/isoleucine biosynthesis, pyruvate => valine / 2-oxobutanoate => isoleucine (module M00019, complete in this genome):
1. Pyruvate <=> (S)-2-Acetolactate. (S)-2-Acetolactate + CO2 <=> 2 Pyruvate (R00226, EC 2.2.1.6). Catalysed by acetolactate synthase I/III small subunit: ilvN (I9H09_03130).
2. (S)-2-Acetolactate <=> 3-Hydroxy-3-methyl-2-oxobutanoic acid (R05071, EC 1.1.1.86). Catalysed by ketol-acid reductoisomerase: ilvC (I9H09_03135).
3. 3-Hydroxy-3-methyl-2-oxobutanoic acid <=> (R)-2,3-Dihydroxy-3-methylbutanoate. (R)-2,3-Dihydroxy-3-methylbutanoate + NADP+ <=> 3-Hydroxy-3-methyl-2-oxobutanoic acid + NADPH + H+ (R04440, EC 1.1.1.86). Catalysed by ketol-acid reductoisomerase: ilvC.
Alternative to steps 2-3: (S)-2-Acetolactate => (R)-2,3-Dihydroxy-3-methylbutanoate. (R)-2,3-Dihydroxy-3-methylbutanoate + NADP+ <=> (S)-2-Acetolactate + NADPH + H+ (R04439, EC 1.1.1.86). Catalysed by ketol-acid reductoisomerase: ilvC.
4. (R)-2,3-Dihydroxy-3-methylbutanoate <=> 3-Methyl-2-oxobutanoic acid. (R)-2,3-Dihydroxy-3-methylbutanoate <=> 3-Methyl-2-oxobutanoic acid + H2O (R04441, EC 4.2.1.9). Catalysed by dihydroxy-acid dehydratase: ilvD (I9H09_21895).
5. 3-Methyl-2-oxobutanoic acid <=> L-Valine. Reaction R01214.
6. New starting compound: 2-Oxobutanoate <=> (S)-2-Aceto-2-hydroxybutanoate. Pyruvate + 2-Oxobutanoate <=> (S)-2-Aceto-2-hydroxybutanoate + CO2 (R08648, EC 2.2.1.6). Catalysed by acetolactate synthase I/III small subunit: ilvN.
7. (S)-2-Aceto-2-hydroxybutanoate <=> (R)-3-Hydroxy-3-methyl-2-oxopentanoate (R05069, EC 1.1.1.86). Catalysed by ketol-acid reductoisomerase: ilvC.
8. (R)-3-Hydroxy-3-methyl-2-oxopentanoate <=> (R)-2,3-Dihydroxy-3-methylpentanoate. (R)-2,3-Dihydroxy-3-methylpentanoate + NADP+ <=> (R)-3-Hydroxy-3-methyl-2-oxopentanoate + NADPH + H+ (R05068, EC 1.1.1.86). Catalysed by ketol-acid reductoisomerase: ilvC.
9. (R)-2,3-Dihydroxy-3-methylpentanoate <=> (S)-3-Methyl-2-oxopentanoic acid. (R)-2,3-Dihydroxy-3-methylpentanoate <=> (S)-3-Methyl-2-oxopentanoic acid + H2O (R05070, EC 4.2.1.9). Catalysed by dihydroxy-acid dehydratase: ilvD.
10. (S)-3-Methyl-2-oxopentanoic acid <=> L-Isoleucine. Reaction R02199.

Shikimate pathway, phosphoenolpyruvate + erythrose-4P => chorismate (module M00022, complete in this genome):
1. Phosphoenolpyruvate + D-Erythrose 4-phosphate <=> 2-Dehydro-3-deoxy-D-arabino-heptonate 7-phosphate. Phosphoenolpyruvate + D-Erythrose 4-phosphate + H2O <=> 2-Dehydro-3-deoxy-D-arabino-heptonate 7-phosphate + Orthophosphate (R01826, EC 2.5.1.54). Catalysed by 3-deoxy-7-phosphoheptulonate synthase: I9H09_07820, I9H09_12035, I9H09_15280.
2. 2-Dehydro-3-deoxy-D-arabino-heptonate 7-phosphate <=> 3-Dehydroquinate. 2-Dehydro-3-deoxy-D-arabino-heptonate 7-phosphate <=> 3-Dehydroquinate + Orthophosphate (R03083, EC 4.2.3.4). Catalysed by 3-dehydroquinate synthase: aroB (I9H09_22245).
3. 3-Dehydroquinate <=> 3-Dehydroshikimate. 3-Dehydroquinate <=> 3-Dehydroshikimate + H2O (R03084, EC 4.2.1.10). Catalysed by 3-dehydroquinate dehydratase II: aroQ (I9H09_20905).
4. 3-Dehydroshikimate <=> Shikimate. Shikimate + NADP+ <=> 3-Dehydroshikimate + NADPH + H+ (R02413, EC 1.1.1.25). Catalysed by shikimate dehydrogenase: I9H09_13505, aroE (I9H09_25575).
5. Shikimate <=> Shikimate 3-phosphate. ATP + Shikimate <=> ADP + Shikimate 3-phosphate (R02412, EC 2.7.1.71). Catalysed by shikimate kinase: aroK (I9H09_22250).
6. Shikimate 3-phosphate <=> 5-O-(1-Carboxyvinyl)-3-phosphoshikimate. Phosphoenolpyruvate + Shikimate 3-phosphate <=> Orthophosphate + 5-O-(1-Carboxyvinyl)-3-phosphoshikimate (R03460, EC 2.5.1.19). Catalysed by 3-phosphoshikimate 1-carboxyvinyltransferase: aroA (I9H09_04310); cyclohexadieny/prephenate dehydrogenase / 3-phosphoshikimate 1-carboxyvinyltransferase: I9H09_07705.
7. 5-O-(1-Carboxyvinyl)-3-phosphoshikimate <=> Chorismate. 5-O-(1-Carboxyvinyl)-3-phosphoshikimate <=> Chorismate + Orthophosphate (R01714, EC 4.2.3.5). Catalysed by chorismate synthase: aroC (I9H09_09040).

Histidine biosynthesis, PRPP => histidine (module M00026, complete in this genome):
1. 5-Phospho-alpha-D-ribose 1-diphosphate <=> 1-(5-Phospho-D-ribosyl)-ATP. Reaction R01071.
2. 1-(5-Phospho-D-ribosyl)-ATP <=> Phosphoribosyl-AMP. Reaction R04035.
3. Phosphoribosyl-AMP <=> 5-(5-Phospho-D-ribosylaminoformimino)-1-(5-phosphoribosyl)-imidazole-4-carboxamide. Phosphoribosyl-AMP + H2O <=> 5-(5-Phospho-D-ribosylaminoformimino)-1-(5-phosphoribosyl)-imidazole-4-carboxamide (R04037, EC 3.5.4.19). Catalysed by phosphoribosyl-AMP cyclohydrolase: hisI (I9H09_22355).
4. 5-(5-Phospho-D-ribosylaminoformimino)-1-(5-phosphoribosyl)-imidazole-4-carboxamide <=> N-(5'-Phospho-D-1'-ribulosylformimino)-5-amino-1-(5''-phospho-D-ribosyl)-4-imidazolecarboxamide (R04640, EC 5.3.1.16). Catalysed by phosphoribosylformimino-5-aminoimidazole carboxamide ribotide isomerase: hisA (I9H09_24170).
5. N-(5'-Phospho-D-1'-ribulosylformimino)-5-amino-1-(5''-phospho-D-ribosyl)-4-imidazolecarboxamide <=> D-erythro-1-(Imidazol-4-yl)glycerol 3-phosphate. N-(5'-Phospho-D-1'-ribulosylformimino)-5-amino-1-(5''-phospho-D-ribosyl)-4-imidazolecarboxamide + L-Glutamine <=> D-erythro-1-(Imidazol-4-yl)glycerol 3-phosphate + 1-(5'-Phosphoribosyl)-5-amino-4-imidazolecarboxamide + L-Glutamate (R04558, EC 4.3.2.10). Catalysed by imidazole glycerol-phosphate synthase subunit HisF: hisF (I9H09_24165); imidazole glycerol-phosphate synthase subunit HisH: hisH (I9H09_24180).
6. D-erythro-1-(Imidazol-4-yl)glycerol 3-phosphate <=> 3-(Imidazol-4-yl)-2-oxopropyl phosphate. D-erythro-1-(Imidazol-4-yl)glycerol 3-phosphate <=> 3-(Imidazol-4-yl)-2-oxopropyl phosphate + H2O (R03457, EC 4.2.1.19). Catalysed by imidazoleglycerol-phosphate dehydratase: hisB (I9H09_24185).
7. 3-(Imidazol-4-yl)-2-oxopropyl phosphate <=> L-Histidinol phosphate. L-Histidinol phosphate + 2-Oxoglutarate <=> 3-(Imidazol-4-yl)-2-oxopropyl phosphate + L-Glutamate (R03243, EC 2.6.1.9). Catalysed by histidinol-phosphate aminotransferase: I9H09_19440, I9H09_23700.
8. L-Histidinol phosphate <=> L-Histidinol. Reaction R03013.
9. L-Histidinol <=> L-Histidinal. L-Histidinol + NAD+ <=> L-Histidinal + NADH + H+ (R03012, EC 1.1.1.23). Catalysed by histidinol dehydrogenase: hisD (I9H09_19445).
10. L-Histidinal <=> L-Histidine. L-Histidinal + H2O + NAD+ <=> L-Histidine + NADH + H+ (R01163, EC 1.1.1.23). Catalysed by histidinol dehydrogenase: hisD.

Tryptophan biosynthesis, chorismate => tryptophan (module M00023, complete in this genome):
1. Chorismate <=> Anthranilate. Chorismate + Ammonia <=> Anthranilate + Pyruvate + H2O (R00985, EC 4.1.3.27). Catalysed by anthranilate synthase component I: I9H09_01450, I9H09_02190; anthranilate synthase component II: I9H09_01455, I9H09_02320. Alternatively: Chorismate + L-Glutamine <=> Anthranilate + Pyruvate + L-Glutamate (R00986, EC 4.1.3.27). Catalysed by anthranilate synthase component I: I9H09_01450, I9H09_02190; anthranilate synthase component II: I9H09_01455, I9H09_02320.
2. Anthranilate <=> N-(5-Phospho-D-ribosyl)anthranilate. N-(5-Phospho-D-ribosyl)anthranilate + Diphosphate <=> Anthranilate + 5-Phospho-alpha-D-ribose 1-diphosphate (R01073, EC 2.4.2.18). Catalysed by anthranilate phosphoribosyltransferase: trpD (I9H09_02325).
3. N-(5-Phospho-D-ribosyl)anthranilate <=> 1-(2-Carboxyphenylamino)-1-deoxy-D-ribulose 5-phosphate (R03509, EC 5.3.1.24). Catalysed by phosphoribosylanthranilate isomerase: I9H09_16570.
4. 1-(2-Carboxyphenylamino)-1-deoxy-D-ribulose 5-phosphate <=> Indoleglycerol phosphate. 1-(2-Carboxyphenylamino)-1-deoxy-D-ribulose 5-phosphate <=> Indoleglycerol phosphate + CO2 + H2O (R03508, EC 4.1.1.48). Catalysed by indole-3-glycerol phosphate synthase: trpC (I9H09_02330), trpC (I9H09_17050).
5. Indoleglycerol phosphate <=> L-Tryptophan. L-Serine + Indoleglycerol phosphate <=> L-Tryptophan + D-Glyceraldehyde 3-phosphate + H2O (R02722, EC 4.2.1.20). Catalysed by tryptophan synthase alpha chain: I9H09_25605; tryptophan synthase beta chain: trpB (I9H09_25610).

Riboflavin biosynthesis, plants and bacteria, GTP => riboflavin/FMN/FAD (module M00125, complete in this genome):
1. GTP <=> 2,5-Diamino-6-(5-phospho-D-ribosylamino)pyrimidin-4(3H)-one. GTP + 4 H2O <=> Formate + 2,5-Diamino-6-(5-phospho-D-ribosylamino)pyrimidin-4(3H)-one + 2 Orthophosphate (R00425, EC 3.5.4.25). Catalysed by GTP cyclohydrolase II: ribA (I9H09_03755); 3,4-dihydroxy 2-butanone 4-phosphate synthase / GTP cyclohydrolase II: ribB (I9H09_03735).
2. 2,5-Diamino-6-(5-phospho-D-ribosylamino)pyrimidin-4(3H)-one <=> 5-Amino-6-(5'-phosphoribosylamino)uracil. 2,5-Diamino-6-(5-phospho-D-ribosylamino)pyrimidin-4(3H)-one + H2O <=> 5-Amino-6-(5'-phosphoribosylamino)uracil + Ammonia (R03459, EC 3.5.4.26). Catalysed by diaminohydroxyphosphoribosylaminopyrimidine deaminase / 5-amino-6-(5-phosphoribosylamino)uracil reductase: ribD (I9H09_03725).
3. 5-Amino-6-(5'-phosphoribosylamino)uracil <=> 5-Amino-6-(5'-phospho-D-ribitylamino)uracil. 5-Amino-6-(5'-phospho-D-ribitylamino)uracil + NADP+ <=> 5-Amino-6-(5'-phosphoribosylamino)uracil + NADPH + H+ (R03458, EC 1.1.1.193). Catalysed by diaminohydroxyphosphoribosylaminopyrimidine deaminase / 5-amino-6-(5-phosphoribosylamino)uracil reductase: ribD.
4. 5-Amino-6-(5'-phospho-D-ribitylamino)uracil <=> 5-Amino-6-(1-D-ribitylamino)uracil. Reaction R07280.
5. New starting compound: D-Ribulose 5-phosphate <=> L-3,4-Dihydroxybutan-2-one 4-phosphate. D-Ribulose 5-phosphate <=> L-3,4-Dihydroxybutan-2-one 4-phosphate + Formate (R07281, EC 4.1.99.12). Catalysed by 3,4-dihydroxy 2-butanone 4-phosphate synthase / GTP cyclohydrolase II: ribB.
6. 5-Amino-6-(1-D-ribitylamino)uracil + L-3,4-Dihydroxybutan-2-one 4-phosphate <=> 6,7-Dimethyl-8-(D-ribityl)lumazine. Reaction R04457.
7. 6,7-Dimethyl-8-(D-ribityl)lumazine <=> Riboflavin. Reaction R00066.
8. Riboflavin <=> FMN. ATP + Riboflavin <=> ADP + FMN (R00549, EC 2.7.1.26). Catalysed by riboflavin kinase / FMN adenylyltransferase: ribF (I9H09_02560).
9. FMN <=> FAD. ATP + FMN <=> Diphosphate + FAD (R00161, EC 2.7.7.2). Catalysed by riboflavin kinase / FMN adenylyltransferase: ribF.

Threonine biosynthesis, aspartate => homoserine => threonine (module M00018, complete in this genome):
1. L-Aspartate <=> 4-Phospho-L-aspartate. ATP + L-Aspartate <=> ADP + 4-Phospho-L-aspartate (R00480, EC 2.7.2.4). Catalysed by aspartate kinase: I9H09_08115.
2. 4-Phospho-L-aspartate <=> L-Aspartate 4-semialdehyde. L-Aspartate 4-semialdehyde + Orthophosphate + NADP+ <=> 4-Phospho-L-aspartate + NADPH + H+ (R02291, EC 1.2.1.11). Catalysed by aspartate-semialdehyde dehydrogenase: asd (I9H09_15720).
3. L-Aspartate 4-semialdehyde <=> L-Homoserine. L-Homoserine + NAD+ <=> L-Aspartate 4-semialdehyde + NADH + H+ (R01773, EC 1.1.1.3). Catalysed by homoserine dehydrogenase: I9H09_06330. Alternatively: L-Homoserine + NADP+ <=> L-Aspartate 4-semialdehyde + NADPH + H+ (R01775, EC 1.1.1.3). Catalysed by homoserine dehydrogenase: I9H09_06330.
4. L-Homoserine <=> O-Phospho-L-homoserine. ATP + L-Homoserine <=> ADP + O-Phospho-L-homoserine (R01771, EC 2.7.1.39). Catalysed by phosphoserine / homoserine phosphotransferase: thrH (I9H09_15250).
5. O-Phospho-L-homoserine <=> L-Threonine. O-Phospho-L-homoserine + H2O <=> L-Threonine + Orthophosphate (R01466, EC 4.2.3.1). Catalysed by threonine synthase: I9H09_06335.

Ubiquinone biosynthesis, prokaryotes, chorismate (+ polyprenyl-PP) => ubiquinol (module M00117, complete in this genome):
1. Chorismate <=> 4-Hydroxybenzoate. Reaction R01302.
2. 4-Hydroxybenzoate + all-trans-Polyprenyl diphosphate <=> 4-Hydroxy-3-polyprenylbenzoate. all-trans-Polyprenyl diphosphate + 4-Hydroxybenzoate <=> 4-Hydroxy-3-polyprenylbenzoate + Diphosphate (R05000, EC 2.5.1.39). Catalysed by 4-hydroxybenzoate polyprenyltransferase: ubiA (I9H09_00705).
3. 4-Hydroxy-3-polyprenylbenzoate <=> 2-Polyprenylphenol. 2-Polyprenylphenol + CO2 <=> 4-Hydroxy-3-polyprenylbenzoate (R04985, EC 4.1.1.98). Catalysed by 4-hydroxy-3-polyprenylbenzoate decarboxylase: ubiD (I9H09_01985).
4. 2-Polyprenylphenol <=> 2-Polyprenyl-6-hydroxyphenol. Reaction R08768.
5. 2-Polyprenyl-6-hydroxyphenol <=> 2-Polyprenyl-6-methoxyphenol. Reaction R08769.
6. 2-Polyprenyl-6-methoxyphenol <=> 2-Methoxy-6-all-trans-polyprenyl-1,4-benzoquinol. 2-Polyprenyl-6-methoxyphenol + Oxygen <=> 2-Methoxy-6-all-trans-polyprenyl-1,4-benzoquinol + H2O (R12658, EC 1.14.13.-). Catalysed by 2-octaprenyl-6-methoxyphenol hydroxylase: ubiH (I9H09_22680).
7. 2-Methoxy-6-all-trans-polyprenyl-1,4-benzoquinol <=> 5-Methoxy-2-methyl-3-(all-trans-polyprenyl)benzene-1,4-diol. S-Adenosyl-L-methionine + 2-Methoxy-6-all-trans-polyprenyl-1,4-benzoquinol <=> S-Adenosyl-L-homocysteine + 5-Methoxy-2-methyl-3-(all-trans-polyprenyl)benzene-1,4-diol (R09737, EC 2.1.1.201). Catalysed by demethylmenaquinone methyltransferase / 2-methoxy-6-polyprenyl-1,4-benzoquinol methylase: ubiE (I9H09_22340).
8. 5-Methoxy-2-methyl-3-(all-trans-polyprenyl)benzene-1,4-diol <=> 3-Demethylubiquinol. 5-Methoxy-2-methyl-3-(all-trans-polyprenyl)benzene-1,4-diol + Reduced acceptor + Oxygen <=> 3-Demethylubiquinol + Acceptor + H2O (R12067, EC 1.14.99.60). Catalysed by 3-demethoxyubiquinol 3-hydroxylase: coq7 (I9H09_02355).
9. 3-Demethylubiquinol <=> Ubiquinol. Reaction R12657.

Leucine biosynthesis, 2-oxoisovalerate => 2-oxoisocaproate (module M00432, complete in this genome):
1. 3-Methyl-2-oxobutanoic acid + Acetyl-CoA <=> alpha-Isopropylmalate. alpha-Isopropylmalate + CoA <=> Acetyl-CoA + 3-Methyl-2-oxobutanoic acid + H2O (R01213, EC 2.3.3.13). Catalysed by 2-isopropylmalate synthase: leuA (I9H09_06055).
2. alpha-Isopropylmalate <=> (2R,3S)-3-Isopropylmalate. alpha-Isopropylmalate <=> 2-Isopropylmaleate + H2O (R03968, EC 4.2.1.33). Catalysed by 3-isopropylmalate/(R)-2-methylmalate dehydratase large subunit: leuC (I9H09_15735); 3-isopropylmalate/(R)-2-methylmalate dehydratase small subunit: leuD (I9H09_15730). Then: (2R,3S)-3-Isopropylmalate <=> 2-Isopropylmaleate + H2O (R04001, EC 4.2.1.33). Catalysed by 3-isopropylmalate/(R)-2-methylmalate dehydratase large subunit: leuC; 3-isopropylmalate/(R)-2-methylmalate dehydratase small subunit: leuD.
3. (2R,3S)-3-Isopropylmalate => 4-Methyl-2-oxopentanoate. (2R,3S)-3-Isopropylmalate + NAD+ <=> (2S)-2-Isopropyl-3-oxosuccinate + NADH + H+ (R04426, EC 1.1.1.85). Catalysed by 3-isopropylmalate dehydrogenase: leuB (I9H09_15725). Then: 4-Methyl-2-oxopentanoate + CO2 <=> (2S)-2-Isopropyl-3-oxosuccinate (R01652). Non-enzymatic.

dTDP-L-Rha biosynthesis, Glc-1P => dTDP-L-Rha (module M00793, complete in this genome):
1. D-Glucose 1-phosphate <=> dTDP-glucose. dTTP + D-Glucose 1-phosphate <=> Diphosphate + dTDP-glucose (R02328, EC 2.7.7.24). Catalysed by glucose-1-phosphate thymidylyltransferase: rfbA (I9H09_04485).
2. dTDP-glucose <=> dTDP-4-oxo-6-deoxy-D-glucose. dTDP-glucose <=> dTDP-4-oxo-6-deoxy-D-glucose + H2O (R06513, EC 4.2.1.46). Catalysed by dTDP-glucose 4,6-dehydratase: rfbB (I9H09_01185), rfbB (I9H09_04495).
3. dTDP-4-oxo-6-deoxy-D-glucose <=> dTDP-4-dehydro-beta-L-rhamnose (R06514, EC 5.1.3.13). Catalysed by dTDP-4-dehydrorhamnose 3,5-epimerase: rfbC (I9H09_01180), rfbC (I9H09_04475).
4. dTDP-4-dehydro-beta-L-rhamnose <=> dTDP-L-rhamnose. dTDP-L-rhamnose + NADP+ <=> dTDP-4-dehydro-beta-L-rhamnose + NADPH + H+ (R02777, EC 1.1.1.133). Catalysed by dTDP-4-dehydrorhamnose reductase: I9H09_03660, rfbD (I9H09_04490).

Phenylalanine biosynthesis, chorismate => phenylpyruvate => phenylalanine (module M00024, complete in this genome):
1. Chorismate <=> Prephenate (R01715, EC 5.4.99.5). Catalysed by chorismate mutase: I9H09_23525; chorismate mutase / prephenate dehydratase: pheA (I9H09_07700).
2. Prephenate <=> Phenylpyruvate. Prephenate <=> Phenylpyruvate + H2O + CO2 (R01373, EC 4.2.1.51, 4.2.1.91). Catalysed by cyclohexadienyl dehydratase: I9H09_05490; chorismate mutase / prephenate dehydratase: pheA.
3. Phenylpyruvate <=> L-Phenylalanine. L-Phenylalanine + 2-Oxoglutarate <=> Phenylpyruvate + L-Glutamate (R00694, EC 2.6.1.57, 2.6.1.9). Catalysed by histidinol-phosphate aminotransferase: I9H09_19440, I9H09_23700; aromatic-amino-acid transaminase: I9H09_15795, I9H09_24190.

Tyrosine biosynthesis, chorismate => arogenate => tyrosine (module M00040, complete in this genome):
1. Chorismate <=> Prephenate. Reaction R01715 (I9H09_23525, pheA), as in step 1 of module M00024.
2. Prephenate <=> L-Arogenate. Oxaloacetate + L-Arogenate <=> L-Aspartate + Prephenate (R01731, EC 2.6.1.57). Catalysed by aromatic-amino-acid transaminase: I9H09_15795, I9H09_24190.
3. L-Arogenate <=> L-Tyrosine. L-Arogenate + NAD+ <=> L-Tyrosine + CO2 + NADH + H+ (R00732, EC 1.3.1.43). Catalysed by cyclohexadieny/prephenate dehydrogenase / 3-phosphoshikimate 1-carboxyvinyltransferase: I9H09_07705.

Cysteine biosynthesis, serine => cysteine (module M00021, complete in this genome):
1. L-Serine <=> O-Acetyl-L-serine. L-Serine + Acetyl-CoA <=> O-Acetyl-L-serine + CoA (R00586, EC 2.3.1.30). Catalysed by serine O-acetyltransferase: cysE (I9H09_05940), I9H09_09380, I9H09_22480.
2. O-Acetyl-L-serine + Hydrogen sulfide <=> L-Cysteine. O-Acetyl-L-serine + Hydrogen sulfide <=> L-Cysteine + Acetate (R00897, EC 2.5.1.47). Catalysed by cysteine synthase: cysK (I9H09_16935).

Lysine biosynthesis, DAP aminotransferase pathway, aspartate => lysine (module M00527, partly present):
1. L-Aspartate <=> 4-Phospho-L-aspartate. Reaction R00480 (I9H09_08115), as in step 1 of module M00018.
2. 4-Phospho-L-aspartate <=> L-Aspartate 4-semialdehyde. Reaction R02291 (asd), as in step 2 of module M00018.
3. L-Aspartate 4-semialdehyde <=> (2S,4S)-4-Hydroxy-2,3,4,5-tetrahydrodipicolinate. L-Aspartate 4-semialdehyde + Pyruvate <=> (2S,4S)-4-Hydroxy-2,3,4,5-tetrahydrodipicolinate + H2O (R10147, EC 4.3.3.7). Catalysed by 4-hydroxy-tetrahydrodipicolinate synthase: I9H09_17210.
4. (2S,4S)-4-Hydroxy-2,3,4,5-tetrahydrodipicolinate <=> 2,3,4,5-Tetrahydrodipicolinate. 2,3,4,5-Tetrahydrodipicolinate + NAD+ + H2O <=> (2S,4S)-4-Hydroxy-2,3,4,5-tetrahydrodipicolinate + NADH + H+ (R04198, EC 1.17.1.8). Catalysed by 4-hydroxy-tetrahydrodipicolinate reductase: dapB (I9H09_19755). Alternatively: 2,3,4,5-Tetrahydrodipicolinate + NADP+ + H2O <=> (2S,4S)-4-Hydroxy-2,3,4,5-tetrahydrodipicolinate + NADPH + H+ (R04199, EC 1.17.1.8). Catalysed by 4-hydroxy-tetrahydrodipicolinate reductase: dapB.
5. 2,3,4,5-Tetrahydrodipicolinate <=> LL-2,6-Diaminoheptanedioate. Reaction R07613.
6. LL-2,6-Diaminoheptanedioate <=> meso-2,6-Diaminoheptanedioate (R02735, EC 5.1.1.7). Catalysed by diaminopimelate epimerase: dapF (I9H09_25015).
7. meso-2,6-Diaminoheptanedioate <=> L-Lysine. meso-2,6-Diaminoheptanedioate <=> L-Lysine + CO2 (R00451, EC 4.1.1.20). Catalysed by diaminopimelate decarboxylase: I9H09_12735, lysA (I9H09_25010).

C5 isoprenoid biosynthesis, non-mevalonate pathway (module M00096, partly present):
1. D-Glyceraldehyde 3-phosphate + Pyruvate <=> 1-Deoxy-D-xylulose 5-phosphate. Pyruvate + D-Glyceraldehyde 3-phosphate <=> 1-Deoxy-D-xylulose 5-phosphate + CO2 (R05636, EC 2.2.1.7). Catalysed by 1-deoxy-D-xylulose-5-phosphate synthase: dxs (I9H09_03765).
2. 1-Deoxy-D-xylulose 5-phosphate <=> 2-C-Methyl-D-erythritol 4-phosphate. Reaction R05688.
3. 2-C-Methyl-D-erythritol 4-phosphate <=> 4-(Cytidine 5'-diphospho)-2-C-methyl-D-erythritol. 2-C-Methyl-D-erythritol 4-phosphate + CTP <=> 4-(Cytidine 5'-diphospho)-2-C-methyl-D-erythritol + Diphosphate (R05633, EC 2.7.7.60). Catalysed by 2-C-methyl-D-erythritol 4-phosphate cytidylyltransferase: ispD (I9H09_06705).
4. 4-(Cytidine 5'-diphospho)-2-C-methyl-D-erythritol <=> 2-Phospho-4-(cytidine 5'-diphospho)-2-C-methyl-D-erythritol. 4-(Cytidine 5'-diphospho)-2-C-methyl-D-erythritol + ATP <=> 2-Phospho-4-(cytidine 5'-diphospho)-2-C-methyl-D-erythritol + ADP (R05634, EC 2.7.1.148). Catalysed by 4-diphosphocytidyl-2-C-methyl-D-erythritol kinase: ispE (I9H09_04525).
5. 2-Phospho-4-(cytidine 5'-diphospho)-2-C-methyl-D-erythritol <=> 2-C-Methyl-D-erythritol 2,4-cyclodiphosphate. 2-Phospho-4-(cytidine 5'-diphospho)-2-C-methyl-D-erythritol <=> 2-C-Methyl-D-erythritol 2,4-cyclodiphosphate + CMP (R05637, EC 4.6.1.12). Catalysed by 2-C-methyl-D-erythritol 2,4-cyclodiphosphate synthase: ispF (I9H09_06725).
6. 2-C-Methyl-D-erythritol 2,4-cyclodiphosphate <=> 1-Hydroxy-2-methyl-2-butenyl 4-diphosphate. 2-C-Methyl-D-erythritol 2,4-cyclodiphosphate + 2 Reduced ferredoxin <=> 1-Hydroxy-2-methyl-2-butenyl 4-diphosphate + H2O + 2 Oxidized ferredoxin (R08689, EC 1.17.7.1). Catalysed by (E)-4-hydroxy-3-methylbut-2-enyl-diphosphate synthase: ispG (I9H09_06010). Alternatively: 1-Hydroxy-2-methyl-2-butenyl 4-diphosphate + H2O + Oxidized flavodoxin <=> 2-C-Methyl-D-erythritol 2,4-cyclodiphosphate + Reduced flavodoxin (R10859, EC 1.17.7.3). Catalysed by (E)-4-hydroxy-3-methylbut-2-enyl-diphosphate synthase: ispG.
7. 1-Hydroxy-2-methyl-2-butenyl 4-diphosphate <=> Isopentenyl diphosphate. 1-Hydroxy-2-methyl-2-butenyl 4-diphosphate + 2 Reduced ferredoxin + 2 H+ <=> Isopentenyl diphosphate + 2 Oxidized ferredoxin + H2O (R05884, EC 1.17.7.4). Catalysed by 4-hydroxy-3-methylbut-2-en-1-yl diphosphate reductase: ispH (I9H09_02580).
8. Isopentenyl diphosphate <=> Dimethylallyl diphosphate. Reaction R01123.

Siroheme biosynthesis, glutamyl-tRNA => siroheme (module M00846, partly present):
1. L-Glutamyl-tRNA(Glu) <=> (S)-4-Amino-5-oxopentanoate. Reaction R04109.
2. (S)-4-Amino-5-oxopentanoate <=> 5-Aminolevulinate. Reaction R02272 (hemL), as in step 3 of module M00121.
3. 5-Aminolevulinate <=> Porphobilinogen. Reaction R00036 (hemB), as in step 4 of module M00121.
4. Porphobilinogen <=> Hydroxymethylbilane. Reaction R00084 (hemC), as in step 5 of module M00121.
5. Hydroxymethylbilane <=> Uroporphyrinogen III. Reaction R03165 (I9H09_25780), as in step 6 of module M00121.
6. Uroporphyrinogen III <=> Precorrin 2. 2 S-Adenosyl-L-methionine + Uroporphyrinogen III <=> 2 S-Adenosyl-L-homocysteine + Precorrin 2 (R03194, EC 2.1.1.107). Catalysed by uroporphyrin-III C-methyltransferase / precorrin-2 dehydrogenase / sirohydrochlorin ferrochelatase: cobA (I9H09_10860); uroporphyrin-III C-methyltransferase: cobA (I9H09_15155).
7. Precorrin 2 <=> Sirohydrochlorin. Precorrin 2 + NAD+ <=> Sirohydrochlorin + NADH + H+ (R03947, EC 1.3.1.76). Catalysed by uroporphyrin-III C-methyltransferase / precorrin-2 dehydrogenase / sirohydrochlorin ferrochelatase: cobA.
8. Sirohydrochlorin <=> Siroheme. Siroheme + 2 H+ <=> Fe2+ + Sirohydrochlorin (R02864, EC 4.99.1.4). Catalysed by uroporphyrin-III C-methyltransferase / precorrin-2 dehydrogenase / sirohydrochlorin ferrochelatase: cobA.

Glyoxylate cycle (module M00012, partly present):
1. Acetyl-CoA + Oxaloacetate <=> Citrate. Citrate + CoA <=> Acetyl-CoA + H2O + Oxaloacetate (R00351, EC 2.3.3.1, 2.3.3.5). Catalysed by citrate synthase: gltA (I9H09_15625); 2-methylcitrate synthase: prpC (I9H09_15215).
2. Citrate <=> cis-Aconitate. Citrate <=> cis-Aconitate + H2O (R01325, EC 4.2.1.3). Catalysed by aconitate hydratase 2 / 2-methylisocitrate dehydratase: acnB (I9H09_09180); aconitate hydratase A / 2-methylisocitrate dehydratase: acnA (I9H09_08910).
3. cis-Aconitate <=> Isocitrate. Isocitrate <=> cis-Aconitate + H2O (R01900, EC 4.2.1.3). Catalysed by aconitate hydratase 2 / 2-methylisocitrate dehydratase: acnB; aconitate hydratase A / 2-methylisocitrate dehydratase: acnA.
4. Isocitrate <=> Glyoxylate. Isocitrate <=> Succinate + Glyoxylate (R00479, EC 4.1.3.1). Catalysed by isocitrate/methylisocitrate lyase: aceA (I9H09_10750).
5. Acetyl-CoA + Glyoxylate <=> (S)-Malate. (S)-Malate + CoA <=> Acetyl-CoA + H2O + Glyoxylate (R00472, EC 2.3.3.9). Catalysed by malate synthase: I9H09_10060.
6. (S)-Malate <=> Oxaloacetate. Reaction R00342.

Ornithine-ammonia cycle (module M00978, partly present):
1. Ammonia <=> L-Glutamine. ATP + L-Glutamate + Ammonia <=> ADP + Orthophosphate + L-Glutamine (R00253, EC 6.3.1.2). Catalysed by glutamine synthetase: I9H09_08470, glnA (I9H09_23520), I9H09_23925, I9H09_23930.
2. L-Glutamine <=> Carbamoyl phosphate. 2 ATP + L-Glutamine + HCO3- + H2O <=> 2 ADP + Orthophosphate + L-Glutamate + Carbamoyl phosphate (R00575, EC 6.3.5.5). Catalysed by carbamoyl-phosphate synthase large subunit: carB (I9H09_19745); carbamoyl-phosphate synthase small subunit: carA (I9H09_19750).
3. Carbamoyl phosphate <=> L-Citrulline. Carbamoyl phosphate + L-Ornithine <=> Orthophosphate + L-Citrulline (R01398, EC 2.1.3.3). Catalysed by ornithine carbamoyltransferase: argF (I9H09_18270).
4. L-Citrulline <=> N-(L-Arginino)succinate. ATP + L-Citrulline + L-Aspartate <=> AMP + Diphosphate + N-(L-Arginino)succinate (R01954, EC 6.3.4.5). Catalysed by argininosuccinate synthase: I9H09_18225.
5. N-(L-Arginino)succinate <=> L-Arginine. N-(L-Arginino)succinate <=> Fumarate + L-Arginine (R01086, EC 4.3.2.1). Catalysed by argininosuccinate lyase: argH (I9H09_25800).
6. L-Arginine <=> CO2 + Ammonia. Reaction R13308.

Trehalose biosynthesis, D-glucose-1P => trehalose (module M00565, partly present):
1. D-Glucose 1-phosphate <=> ADP-glucose. Reaction R00948.
2. ADP-glucose <=> Amylose. ADP-glucose + Amylose <=> ADP + Amylose (R02421, EC 2.4.1.21). Catalysed by starch synthase: glgA (I9H09_11680).
3. Amylose <=> Starch (R02110, EC 2.4.1.18). Catalysed by 1,4-alpha-glucan branching enzyme: glgB (I9H09_13130).
4. Starch <=> Maltodextrin. Starch + n H2O <=> (n+1) Maltodextrin (R11261, EC 3.2.1.68). Catalysed by isoamylase: glgX (I9H09_11655).
5. Maltodextrin <=> 1-alpha-D-[(1->4)-alpha-D-Glucosyl](n-1)-alpha-D-glucopyranoside. Reaction R01824.
6. 1-alpha-D-[(1->4)-alpha-D-Glucosyl](n-1)-alpha-D-glucopyranoside <=> alpha,alpha-Trehalose. 1-alpha-D-[(1->4)-alpha-D-Glucosyl](n-1)-alpha-D-glucopyranoside + H2O <=> alpha,alpha-Trehalose + Maltodextrin (R11256, EC 3.2.1.141). Catalysed by maltooligosyltrehalose trehalohydrolase: treZ (I9H09_11675).

C10-C20 isoprenoid biosynthesis, bacteria (module M00364, partly present):
1. Dimethylallyl diphosphate + Isopentenyl diphosphate <=> Geranyl diphosphate. Dimethylallyl diphosphate + Isopentenyl diphosphate <=> Diphosphate + Geranyl diphosphate (R01658, EC 2.5.1.1). Catalysed by geranylgeranyl diphosphate synthase, type II: I9H09_03770.
2. Geranyl diphosphate + Isopentenyl diphosphate <=> trans,trans-Farnesyl diphosphate. Geranyl diphosphate + Isopentenyl diphosphate <=> Diphosphate + trans,trans-Farnesyl diphosphate (R02003, EC 2.5.1.10). Catalysed by geranylgeranyl diphosphate synthase, type II: I9H09_03770.
3. trans,trans-Farnesyl diphosphate + Isopentenyl diphosphate <=> Geranylgeranyl diphosphate. trans,trans-Farnesyl diphosphate + Isopentenyl diphosphate <=> Diphosphate + Geranylgeranyl diphosphate (R02061, EC 2.5.1.29). Catalysed by geranylgeranyl diphosphate synthase, type II: I9H09_03770.

Further reactions:
3-Oxo-OPC8-CoA <=> OPC6-CoA. OPC6-CoA + Acetyl-CoA <=> CoA + 3-Oxo-OPC8-CoA (R07891, EC 2.3.1.16). Catalysed by acetyl-CoA acyltransferase: fadA (I9H09_10265).
3-Oxo-OPC6-CoA <=> OPC4-CoA. OPC4-CoA + Acetyl-CoA <=> CoA + 3-Oxo-OPC6-CoA (R07895, EC 2.3.1.16). Catalysed by acetyl-CoA acyltransferase: fadA.
3-Oxo-OPC4-CoA <=> (+)-7-Isojasmonic acid CoA. (+)-7-Isojasmonic acid CoA + Acetyl-CoA <=> CoA + 3-Oxo-OPC4-CoA (R07899, EC 2.3.1.16). Catalysed by acetyl-CoA acyltransferase: fadA.
Acetyl-CoA <=> Acetoacetyl-CoA. 2 Acetyl-CoA <=> CoA + Acetoacetyl-CoA (R00238, EC 2.3.1.16, 2.3.1.9). Catalysed by acetyl-CoA C-acetyltransferase: I9H09_03945; acetyl-CoA acyltransferase: fadA.
1,4-Dihydroxy-2-naphthoyl-CoA <=> 1,4-Dihydroxy-2-naphthoate. 1,4-Dihydroxy-2-naphthoyl-CoA + H2O <=> 1,4-Dihydroxy-2-naphthoate + CoA (R07262, EC 3.1.2.28). Catalysed by 1,4-dihydroxy-2-naphthoyl-CoA hydrolase: I9H09_15520.
2-Phosphoglycolate <=> Glycolate. 2-Phosphoglycolate + H2O <=> Glycolate + Orthophosphate (R01334, EC 3.1.3.18). Catalysed by phosphoglycolate phosphatase: I9H09_02185.
Glycolate + Oxygen <=> Glyoxylate + Hydrogen peroxide (R00475, EC 1.1.3.15). Catalysed by glycolate dehydrogenase FAD-linked subunit: glcD (I9H09_10080); glycolate dehydrogenase FAD-binding subunit: glcE (I9H09_10075); glycolate dehydrogenase iron-sulfur subunit: glcF (I9H09_10070).
Hydrogen peroxide <=> Oxygen. 2 Hydrogen peroxide <=> Oxygen + 2 H2O (R00009, EC 1.11.1.6). Catalysed by catalase: katE (I9H09_01815), I9H09_09970.
Glyoxylate + L-Glutamate <=> 2-Oxoglutarate + Glycine. Glycine + 2-Oxoglutarate <=> Glyoxylate + L-Glutamate (R00372, EC 2.6.1.-). Catalysed by 2-aminoadipate transaminase: I9H09_08990.
Glycine <=> L-Serine. 5,10-Methylenetetrahydrofolate + Glycine + H2O <=> Tetrahydrofolate + L-Serine (R00945, EC 2.1.2.1). Catalysed by glycine hydroxymethyltransferase: I9H09_20335, I9H09_23065.
Hydroxypyruvate <=> D-Glycerate. D-Glycerate + NAD+ <=> Hydroxypyruvate + NADH + H+ (R01388, EC 1.1.1.81). Catalysed by glyoxylate/hydroxypyruvate/2-ketogluconate reductase: I9H09_04990.
Hydroxypyruvate <=> D-Glycerate. D-Glycerate + NADP+ <=> Hydroxypyruvate + NADPH + H+ (R01392, EC 1.1.1.79, 1.1.1.81). Catalysed by glyoxylate/hydroxypyruvate/2-ketogluconate reductase: I9H09_04990.
Glycine <=> Ammonia. Glycine + Tetrahydrofolate + NAD+ <=> 5,10-Methylenetetrahydrofolate + Ammonia + CO2 + NADH + H+ (R01221, EC 1.4.1.27). Catalysed by glycine cleavage system P protein (glycine dehydrogenase): gcvP (I9H09_05240); dihydrolipoyl dehydrogenase: lpdA (I9H09_15590); glycine cleavage system T protein (aminomethyltransferase): gcvT (I9H09_01645), gcvT (I9H09_05235); glycine cleavage system H protein: gcvH (I9H09_01650), gcvH (I9H09_05245).
Demethylmenaquinol <=> Menaquinol. Demethylmenaquinol + S-Adenosyl-L-methionine <=> Menaquinol + S-Adenosyl-L-homocysteine (R09736, EC 2.1.1.163). Catalysed by demethylmenaquinone methyltransferase / 2-methoxy-6-polyprenyl-1,4-benzoquinol methylase: ubiE.
D-Fructose 6-phosphate <=> D-Mannose 6-phosphate. D-Mannose 6-phosphate <=> D-Fructose 6-phosphate (R00772, EC 5.3.1.8). Catalysed by mannose-1-phosphate guanylyltransferase / mannose-6-phosphate isomerase: I9H09_05035, I9H09_10205.
D-Mannose 6-phosphate <=> D-Mannose 1-phosphate (R01818, EC 5.4.2.8). Catalysed by phosphomannomutase / phosphoglucomutase: I9H09_00145.
D-Mannose 1-phosphate <=> GDP-mannose. GTP + D-Mannose 1-phosphate <=> Diphosphate + GDP-mannose (R00885, EC 2.7.7.13). Catalysed by mannose-1-phosphate guanylyltransferase / mannose-6-phosphate isomerase: I9H09_05035, I9H09_10205.
Anthraniloyl-CoA <=> 2-Methylquinolin-4-ol. Anthraniloyl-CoA + 2 Malonyl-CoA <=> 2-Methylquinolin-4-ol + 3 CO2 + 3 CoA (R12049, EC 2.3.1.-). Catalysed by acyl carrier protein: acpP (I9H09_16645), I9H09_22060.
Indoleglycerol phosphate <=> Indole. Indoleglycerol phosphate <=> Indole + D-Glyceraldehyde 3-phosphate (R02340, EC 4.2.1.20). Catalysed by tryptophan synthase alpha chain: I9H09_25605; tryptophan synthase beta chain: trpB.
L-4-Hydroxyphenylglycine + L-Arginine + L-Serine <=> Nocardicin G. 5 ATP + 3 L-4-Hydroxyphenylglycine + L-Arginine + L-Serine + H2O <=> 5 AMP + 5 Diphosphate + Nocardicin G + L-4-Hydroxyphenylglycyl-L-arginine (R10880). Catalysed by MbtH protein: I9H09_15925.
O-Phospho-L-serine <=> N-[(2S)-2-Amino-2-carboxyethyl]-L-glutamate. O-Phospho-L-serine + L-Glutamate <=> N-[(2S)-2-Amino-2-carboxyethyl]-L-glutamate + Orthophosphate (R11705, EC 2.5.1.140). Catalysed by N-(2-amino-2-carboxyethyl)-L-glutamate synthase: sbnB (I9H09_12315).
2-[(2-Aminoethylcarbamoyl)methyl]-2-hydroxybutanedioate <=> 2-[(L-Alanin-3-ylcarbamoyl)methyl]-3-(2-aminoethylcarbamoyl)-2-hydroxypropanoate. ATP + 2-[(2-Aminoethylcarbamoyl)methyl]-2-hydroxybutanedioate + L-2,3-Diaminopropanoate <=> AMP + Diphosphate + 2-[(L-Alanin-3-ylcarbamoyl)methyl]-3-(2-aminoethylcarbamoyl)-2-hydroxypropanoate (R12311, EC 6.3.2.55). Catalysed by 2-[(L-alanin-3-ylcarbamoyl)methyl]-3-(2-aminoethylcarbamoyl)-2-hydroxypropanoate/diaminobutyryl-citryl-ethanolamine synthase: I9H09_12725.
